# Ubiquinone and other terpenoid-quinone biosynthesis - Streptococcus ilei I-G2
KEGG pathway sig00130
Organism: Streptococcus ilei I-G2 (Prokaryotes > Bacteria > Bacilli > Streptococcus)
Genes are placed on KEGG's reference pathway by orthology. The organism may not use every step.
Class: Metabolism > Metabolism of cofactors and vitamins

Ubiquinone (UQ), also called coenzyme Q, and plastoquinone (PQ) are electron carriers in oxidative phosphorylation and photosynthesis, respectively. The quinoid nucleus of ubiquinone is derived from the shikimate pathway; 4-hydroxybenzoate is directly formed from chorismate in bacteria, while it can be formed from either chorismate or tyrosine in yeast. The following biosynthesis of terpenoid moiety involves reactions of prenylation, decarboxylation, and three hydroxylations alternating with three methylations. The order of these reactions are somewhat different between bacteria and yeast. Phylloquinone (vitamin K1), menaquinone (vitamin K2), and tocopherol (vitamin E) are fat-soluble vitamins. Phylloquinone is a compound present in all photosynthetic plants serving as a cofactor for photosystem I-mediated electron transport. Menaquinone is an obligatory component of the electron-transfer pathway in bacteria.

Reactions
  Phylloquinone => Phylloquinol. Phylloquinone + NADH + H+ <=> Phylloquinol + NAD+ (R03816, EC 1.6.5.2). Catalysed by NAD(P)H dehydrogenase (quinone): N596_02930.
  Menaquinone => Menaquinol. Menaquinone + H+ + NADH <=> Menaquinol + NAD+ (R02964, EC 1.6.5.2). Catalysed by NAD(P)H dehydrogenase (quinone): N596_02930.
